A KEGG organism pathway
Organism: Brucella canis SVA13 (Prokaryotes > Bacteria > Alphaproteobacteria > Brucella)
Projected from a reference pathway through KEGG orthologs, so not all of it need apply to this organism.

## Reactions
- L-Methionine => S-Adenosyl-L-methionine. Orthophosphate + Diphosphate + S-Adenosyl-L-methionine <=> ATP + L-Methionine + H2O (R00177, EC 2.5.1.6). Catalysed by S-adenosylmethionine synthetase: DA85_10380.
- 3-Dehydroshikimate => 3,5-Dehydroshikimate. 3-Dehydroshikimate + NADP+ <=> 3,5-Dehydroshikimate + NADPH + H+ (R12885, EC 1.1.1.25). Catalysed by shikimate dehydrogenase: DA85_09945.

The pathway described above: Biosynthesis of various plant secondary metabolites - Brucella canis SVA13
KEGG pathway bcas00999
Class: Metabolism > Biosynthesis of other secondary metabolites
